One subsystem of Automatically generated from KEGG database (eljungqvist/eciGEL), a genome-scale metabolic model of an organism or community that the file does not name: 29 reactions and 10 genes.

- Isopentenyl diphosphate + Dimethylallyl diphosphate => Diphosphate + Geranyl diphosphate in the cytosol. Dimethylallyl-diphosphate:isopentenyl-diphosphate dimethylallyltranstransferase (EC 2.5.1.1), encoded by IB49_03760. Included by getKEGGModelForOrganism (using HMMs)
- Isopentenyl diphosphate + Geranyl diphosphate => Diphosphate + trans,trans-Farnesyl diphosphate in the cytosol. Geranyl-diphosphate:isopentenyl-diphosphate geranyltrans-transferase (EC 2.5.1.10), encoded by IB49_03760. Included by getKEGGModelForOrganism (using HMMs)
- Isopentenyl diphosphate + trans,trans-Farnesyl diphosphate => Diphosphate + Geranylgeranyl diphosphate in the cytosol. trans,trans-Farnesyl-diphosphate:isopentenyl-diphosphate farnesyltranstransferase (EC 2.5.1.29), encoded by IB49_03760. Included by getKEGGModelForOrganism (using HMMs)
- 5 Isopentenyl diphosphate + Geranylgeranyl diphosphate => 5 Diphosphate + all-trans-Nonaprenyl diphosphate in the cytosol. geranylgeranyl-diphosphate:isopentenyl-diphosphate transtransferase (adding 5 isopentenyl units) (EC 2.5.1.85), encoded by IB49_02825. Included by getKEGGModelForOrganism (using HMMs)
- 7 Isopentenyl diphosphate + Geranylgeranyl diphosphate => 7 Diphosphate + tritrans,heptacis-Undecaprenyl diphosphate in the cytosol. geranylgeranyl-diphosphate:isopentenyl-diphosphate cistransferase (adding 7 isopentenyl units) (EC 2.5.1.89), encoded by IB49_16495. Included by getKEGGModelForOrganism (using HMMs)
- Isopentenyl diphosphate + trans,trans-Farnesyl diphosphate => Diphosphate + Geranylgeranyl diphosphate in the cytosol. trans,trans-Farnesyl-diphosphate:isopentenyl-diphosphate farnesyltranstransferase (EC 2.5.1.29), encoded by IB49_02825. Included by getKEGGModelForOrganism (using HMMs)
- 8 Isopentenyl diphosphate + trans,trans-Farnesyl diphosphate => 8 Diphosphate + di-trans,poly-cis-Undecaprenyl diphosphate in the cytosol. (2E,6E)-farnesyl-diphosphate:isopentenyl-diphosphate cistransferase (adding 8 isopentenyl units) (EC 2.5.1.31), encoded by IB49_16495. Included by getKEGGModelForOrganism (using HMMs)
- 3 Isopentenyl diphosphate + trans,trans-Farnesyl diphosphate => 3 Diphosphate + all-trans-Hexaprenyl diphosphate in the cytosol. (2E,6E)-farnesyl-diphosphate:isopentenyl-diphosphate farnesyltranstransferase (adding 3 isopentenyl units) (EC 2.5.1.83), encoded by IB49_02825. Included by getKEGGModelForOrganism (using HMMs)
- 4 Isopentenyl diphosphate + trans,trans-Farnesyl diphosphate => 4 Diphosphate + all-trans-Heptaprenyl diphosphate in the cytosol. (2E,6E)-farnesyl-diphosphate:isopentenyl-diphosphate farnesyltranstransferase (adding 4 isopentenyl units) (EC 2.5.1.30), encoded by IB49_02825. Included by getKEGGModelForOrganism (using HMMs)
- 4 Isopentenyl diphosphate + trans,trans-Farnesyl diphosphate => 4 Diphosphate + all-trans-Heptaprenyl diphosphate in the cytosol. (2E,6E)-farnesyl-diphosphate:isopentenyl-diphosphate farnesyltranstransferase (adding 4 isopentenyl units) (EC 2.5.1.30), encoded by IB49_02835. Included by getKEGGModelForOrganism (using HMMs)
- 5 Isopentenyl diphosphate + trans,trans-Farnesyl diphosphate => 5 Diphosphate + all-trans-Octaprenyl diphosphate in the cytosol. (2E,6E)-farnesyl-diphosphate:isopentenyl-diphosphate farnesyltranstransferase (adding 5 isopentenyl units) (EC 2.5.1.90), encoded by IB49_02825. Included by getKEGGModelForOrganism (using HMMs)
- Isopentenyl diphosphate + Geranyl diphosphate => Diphosphate + trans,trans-Farnesyl diphosphate in the cytosol. Geranyl-diphosphate:isopentenyl-diphosphate geranyltrans-transferase (EC 2.5.1.10), encoded by IB49_02825. Included by getKEGGModelForOrganism (using HMMs)
- Isopentenyl diphosphate + Geranyl diphosphate => Diphosphate + 2-cis,6-trans-Farnesyl diphosphate in the cytosol. Z-farnesyl diphosphate synthase (EC 2.5.1.68), encoded by IB49_16495. Included by getKEGGModelForOrganism (using HMMs)
- 7 Isopentenyl diphosphate + 2-cis,6-trans-Farnesyl diphosphate => 7 Diphosphate + trans,octacis-Decaprenyl diphosphate in the cytosol. (2Z,6E)-farnesyl-diphosphate:isopentenyl-diphosphate farnesylcistransferase (adding 7 isopentenyl units) (EC 2.5.1.86), encoded by IB49_16495. Included by getKEGGModelForOrganism (using HMMs)
- 7 Isopentenyl diphosphate + Geranyl diphosphate => 7 Diphosphate + all-trans-Nonaprenyl diphosphate in the cytosol. geranyl-diphosphate:isopentenyl-diphosphate transtransferase (adding 7 isopentenyl units) (EC 2.5.1.84), encoded by IB49_02825. Included by getKEGGModelForOrganism (using HMMs)
- Isopentenyl diphosphate + Dimethylallyl diphosphate => Diphosphate + Geranyl diphosphate in the cytosol. Dimethylallyl-diphosphate:isopentenyl-diphosphate dimethylallyltranstransferase (EC 2.5.1.1), encoded by IB49_02825. Included by getKEGGModelForOrganism (using HMMs)
- CTP + H+ + 2-C-Methyl-D-erythritol 4-phosphate => Diphosphate + 4-(Cytidine 5'-diphospho)-2-C-methyl-D-erythritol in the cytosol. CTP: 2-C-Methyl-D-erythritol 4-phosphate cytidylyltransferase (EC 2.7.7.60), encoded by IB49_10690. Included by getKEGGModelForOrganism (using HMMs)
- Diphosphate + 4-(Cytidine 5'-diphospho)-2-C-methyl-D-erythritol => CTP + H+ + 2-C-Methyl-D-erythritol 4-phosphate in the cytosol. CTP: 2-C-Methyl-D-erythritol 4-phosphate cytidylyltransferase (reversible) (EC 2.7.7.60), encoded by IB49_10690. Included by getKEGGModelForOrganism (using HMMs)
- CTP + H+ + 2-C-Methyl-D-erythritol 4-phosphate => Diphosphate + 4-(Cytidine 5'-diphospho)-2-C-methyl-D-erythritol in the cytosol. CTP: 2-C-Methyl-D-erythritol 4-phosphate cytidylyltransferase (EC 2.7.7.60), encoded by IB49_10695. Included by getKEGGModelForOrganism (using HMMs)
- Diphosphate + 4-(Cytidine 5'-diphospho)-2-C-methyl-D-erythritol => CTP + H+ + 2-C-Methyl-D-erythritol 4-phosphate in the cytosol. CTP: 2-C-Methyl-D-erythritol 4-phosphate cytidylyltransferase (reversible) (EC 2.7.7.60), encoded by IB49_10695. Included by getKEGGModelForOrganism (using HMMs)
- NADP+ + 2-C-Methyl-D-erythritol 4-phosphate => NADPH + H+ + 1-Deoxy-D-xylulose 5-phosphate in the cytosol. 1-Deoxy-D-xylulose-5-phosphate isomeroreductase (EC 1.1.1.267), encoded by IB49_16505. Included by getKEGGModelForOrganism (using HMMs)
- NADPH + H+ + 1-Deoxy-D-xylulose 5-phosphate => NADP+ + 2-C-Methyl-D-erythritol 4-phosphate in the cytosol. 1-Deoxy-D-xylulose-5-phosphate isomeroreductase (reversible) (EC 1.1.1.267), encoded by IB49_16505. Included by getKEGGModelForOrganism (using HMMs)
- ATP + 4-(Cytidine 5'-diphospho)-2-C-methyl-D-erythritol => ADP + H+ + 2-Phospho-4-(cytidine 5'-diphospho)-2-C-methyl-D-erythritol in the cytosol. ATP:4-(Cytidine 5'-diphospho)-2-C-methyl-D-erythritol 2-phosphotransferase (EC 2.7.1.148), encoded by IB49_10395. Included by getKEGGModelForOrganism (using HMMs)
- 2-Phospho-4-(cytidine 5'-diphospho)-2-C-methyl-D-erythritol => CMP + 2-C-Methyl-D-erythritol 2,4-cyclodiphosphate in the cytosol. 2-Phospho-4-(cytidine 5'-diphospho)-2-C-methyl-D-erythritol CMP-lyase (cyclizing) (EC 4.6.1.12), encoded by IB49_10695. Included by getKEGGModelForOrganism (using HMMs)
- CMP + 2-C-Methyl-D-erythritol 2,4-cyclodiphosphate => 2-Phospho-4-(cytidine 5'-diphospho)-2-C-methyl-D-erythritol in the cytosol. 2-Phospho-4-(cytidine 5'-diphospho)-2-C-methyl-D-erythritol CMP-lyase (cyclizing) (reversible) (EC 4.6.1.12), encoded by IB49_10695. Included by getKEGGModelForOrganism (using HMMs)
- Reduced flavodoxin + 2-C-Methyl-D-erythritol 2,4-cyclodiphosphate => H2O + H+ + Oxidized flavodoxin + 1-Hydroxy-2-methyl-2-butenyl 4-diphosphate in the cytosol. (E)-4-hydroxy-3-methylbut-2-en-1-yl-diphosphate:oxidized flavodoxin oxidoreductase (reversible) (EC 1.17.7.3), encoded by IB49_04125. Included by getKEGGModelForOrganism (using HMMs)
- H2O + H+ + Oxidized flavodoxin + 1-Hydroxy-2-methyl-2-butenyl 4-diphosphate => Reduced flavodoxin + 2-C-Methyl-D-erythritol 2,4-cyclodiphosphate in the cytosol. (E)-4-hydroxy-3-methylbut-2-en-1-yl-diphosphate:oxidized flavodoxin oxidoreductase (EC 1.17.7.3), encoded by IB49_04125. Included by getKEGGModelForOrganism (using HMMs)
- 2 H+ + 2 Reduced ferredoxin + 1-Hydroxy-2-methyl-2-butenyl 4-diphosphate => H2O + Isopentenyl diphosphate + 2 Oxidized ferredoxin in the cytosol. isopentenyl-diphosphate:ferredoxin oxidoreductase (EC 1.17.7.4), encoded by IB49_04180. Included by getKEGGModelForOrganism (using HMMs)
- 2 H+ + 2 Reduced ferredoxin + 1-Hydroxy-2-methyl-2-butenyl 4-diphosphate => H2O + 2 Oxidized ferredoxin + Dimethylallyl diphosphate in the cytosol. dimethylallyl diphosphate:ferredoxin oxidoreductase (EC 1.17.7.4), encoded by IB49_04180. Included by getKEGGModelForOrganism (using HMMs)

Genes: IB49_03760, IB49_02825, IB49_10690, IB49_10695, IB49_10395, IB49_16505, IB49_04180, IB49_16495, IB49_02835, IB49_04125

Subsystem: Terpenoid backbone biosynthesis